Cola_base (Unsaif/metabolic_modelling_advancements): Methylglyoxal Metabolism
Organism: an organism or community that the file does not name
4 reactions and 5 genes.
The model file names no subsystems; reactions are grouped by the subsystem or pathway that their identifiers have in BiGG, VMH, KEGG or MetaCyc, so a group may be only a fragment of its pathway.

- Dihydroxyacetone phosphate -> Methylglyoxal + Phosphate in the cytosol. Methylglyoxal synthase (EC 4.2.3.3), encoded by WP_015266085.1 or WP_015266185.1 (can also be spontaneous).
- H+ + Methylglyoxal + Nicotinamide adenine dinucleotide phosphate - reduced -> Acetol + Nicotinamide adenine dinucleotide phosphate in the cytosol. Aldose reductase (methylglyoxal) (EC 1.1.1.-), encoded by WP_015267501.1.
- Reduced glutathione + Methylglyoxal -> (R)-S-Lactoylglutathione in the cytosol. Lactoylglutathione lyase (EC 4.4.1.5), encoded by WP_015266167.1.
- H2O + (R)-S-Lactoylglutathione -> Reduced glutathione + H+ + D-Lactate in the cytosol. Hydroxyacylglutathione hydrolase (EC 3.1.2.6), encoded by WP_015266618.1.